E_rectale (behzadk/ParaGEM): Central Metabolism
Organism: an organism or community that the file does not name
3 reactions and 3 genes.
The model file names no subsystems; reactions are grouped by the subsystem or pathway that their identifiers have in BiGG, VMH, KEGG or MetaCyc, so a group may be only a fragment of its pathway.

1. Gamma-hydroxybutyrate dehydrogenase (NADPH) (GHBDHy), EC 1.1.1.-, 1.1.1.
   H+ + Nicotinamide adenine dinucleotide phosphate - reduced + Succinic semialdehyde ⇌ Gamma-hydroxybutyrate + Nicotinamide adenine dinucleotide phosphate  (cytosol)
   Genes: CBK91524_1

2. 3-oxoacid CoA-transferase (Succinyl-CoA: acetoacetate) (OCOAT1), EC 2.8.3.5
   Acetoacetate + Succinyl-CoA → Acetoacetyl-CoA + Succinate  (cytosol)
   Genes: CBK89872_1

3. Pyruvate,phosphate dikinase. (PPDK), EC 2.7.9.1
   ATP + Phosphate + Pyruvate → AMP + H+ + Phosphoenolpyruvate + Diphosphate  (cytosol)
   Genes: CBK90543_1